Nitrogen metabolism - Asticcacaulis sp. DW145
KEGG pathway astd00910
Organism: Asticcacaulis sp. DW145 (Prokaryotes > Bacteria > Alphaproteobacteria > Asticcacaulis)
Projected from a reference pathway through KEGG orthologs, so not all of it need apply to this organism.
Only part of this genome's gene assignments is listed here.
Class: Metabolism > Energy metabolism

[Assimilatory nitrate reduction, nitrate => ammonia (module M00531, complete in this genome)]
1) Nitrate => Nitrite. Reaction R00791 or R00794 or R00796 or R00798.
2) Nitrite => Ammonia. Ammonia + 3 NAD+ + 2 H2O <=> Nitrite + 3 NADH + 3 H+ (R00787, EC 1.7.1.4). Catalysed by nitrite reductase [NAD(P)H] small subunit: nirD (ATDW_10670); nitrite reductase [NAD(P)H] large subunit: ATDW_10660. Alternatively: Ammonia + 3 NADP+ + 2 H2O <=> Nitrite + 3 NADPH + 3 H+ (R00789, EC 1.7.1.4). Catalysed by nitrite reductase [NAD(P)H] small subunit: nirD; nitrite reductase [NAD(P)H] large subunit: ATDW_10660.

[Further reactions]
L-Glutamate <=> Ammonia. L-Glutamate + NAD+ + H2O <=> 2-Oxoglutarate + Ammonia + NADH + H+ (R00243, EC 1.4.1.2). Catalysed by glutamate dehydrogenase: ATDW_00840.
L-Glutamate <=> Ammonia. L-Glutamate + NADP+ + H2O <=> 2-Oxoglutarate + Ammonia + NADPH + H+ (R00248, EC 1.4.1.13). Catalysed by glutamate synthase (NADPH) large chain: gltB (ATDW_19550); glutamate synthase (NADPH) small chain: ATDW_19560.
L-Glutamine => L-Glutamate. 2 L-Glutamate + NADP+ <=> L-Glutamine + 2-Oxoglutarate + NADPH + H+ (R00114, EC 1.4.1.13). Catalysed by glutamate synthase (NADPH) large chain: gltB; glutamate synthase (NADPH) small chain: ATDW_19560.
CO2 => HCO3-. HCO3- + H+ <=> CO2 + H2O (R10092, EC 4.2.1.1). Catalysed by carbonic anhydrase: ATDW_21430; carbonic anhydrase: ATDW_10180.
2-Nitropropane => Nitrite. Ethylnitronate + Oxygen + Reduced FMN <=> Acetaldehyde + Nitrite + FMN + H2O (R00025, EC 1.13.12.16). Catalysed by nitronate monooxygenase: ATDW_16730.

[Other genes on the map]
ATDW_10630: MFS transporter, NNP family, nitrate/nitrite transporter [K02575]
ATDW_10730: nitrate/nitrite transport system substrate-binding protein [K15576]
ntrB (ATDW_10720): nitrate/nitrite transport system permease protein [K15577]
ATDW_10710: nitrate/nitrite transport system ATP-binding protein [K15578; EC 7.3.2.4]

[Modules complete in this genome]
Assimilatory nitrate reduction, nitrate => ammonia (M00531)
